Path2Models BMID000000142169: Cyanoamino acid metabolism
Organism: Corynebacterium ulcerans 0102
3 reactions and 4 genes.
The model assigns no subsystems; reactions are grouped by the KEGG pathway of their KEGG reaction, so a group may be only a fragment of its pathway. Arrows are two-way because the pipeline did not curate directions.

- (6R)-5,10-methylenetetrahydrofolate + H2O + glycine <-> L-serine + (6S)-5,6,7,8-tetrahydrofolate in the intracellular. 5,10-Methylenetetrahydrofolate:glycine hydroxymethyltransferase (EC 2.1.2.1), encoded by CULC0102_0883 or CULC0102_1675. KEGG R00945.
- NH4(+) + L-aspartate(1-) <-> L-asparagine zwitterion + H2O in the intracellular. L-Asparagine amidohydrolase (EC 3.5.1.1, 3.5.1.38, 3.5.5.4), encoded by CULC0102_1619 or CULC0102_1664. KEGG R00485.
- H(+) + diphosphate(3-) + AMP + L-asparagine zwitterion <-> NH4(+) + ATP + L-aspartate(1-) in the intracellular. L-aspartate:ammonia ligase (AMP-forming) (EC 6.3.1.1, 6.3.5.4), encoded by CULC0102_1619 or CULC0102_1664. KEGG R00483.

Genes: CULC0102_1619, CULC0102_1664, CULC0102_0883, CULC0102_1675